One subsystem of Lactobacillus plantarum strain S11T3E (Tjmoutinho/Lactobacillus), a genome-scale metabolic model of Lactiplantibacillus plantarum: 8 reactions and 18 genes.
The model file names no subsystems; reactions are grouped by the subsystem or pathway that their identifiers have in BiGG, VMH, KEGG or MetaCyc, so a group may be only a fragment of its pathway.

1. ATP:alpha-D-glucose-1-phosphate adenylyltransferase, EC 2.7.7.27
   ATP + Glucose-1-phosphate <-> PPi + ADPglucose  (cytosol)
   Genes: (1590_._480_._peg_._1248 or 1590_._480_._peg_._2844) and (1590_._480_._peg_._1249 or 1590_._480_._peg_._1250 or 1590_._480_._peg_._2843)

2. alpha,alpha-Trehalose:orthophosphate beta-D-glucosyltransferase, EC 2.4.1.64
   Phosphate + TRHL <-> D-Glucose + beta-D-Glucose 1-phosphate  (cytosol)
   Genes: (1590_._480_._peg_._1172 or 1590_._480_._peg_._1457 or 1590_._480_._peg_._1919) and 1590_._480_._peg_._1457

3. Maltose:phosphate 1-beta-D-glucosyltransferase, EC 2.4.1.8
   Phosphate + Maltose <-> D-Glucose + beta-D-Glucose 1-phosphate  (cytosol)
   Genes: (1590_._480_._peg_._1172 or 1590_._480_._peg_._1457 or 1590_._480_._peg_._1919) and 1590_._480_._peg_._1457

4. alpha,alpha-Trehalose-6-phosphate phosphoglucohydrolase, EC 3.2.1.122, 3.2.1.93
   H2O + Trehalose 6-phosphate <-> D-Glucose + D-glucose-6-phosphate  (cytosol)
   Genes: 1590_._480_._peg_._2459 or 1590_._480_._peg_._2779

5. Maltodextrin glucosidase (maltotriose), EC 2.4.1.8, 3.2.1.20
   H2O + Amylotriose <-> D-Glucose + Maltose  (cytosol)
   Genes: 1590_._480_._peg_._1912 or 1590_._480_._peg_._1928 or 1590_._480_._peg_._1931

6. maltose glucohydrolase, EC 3.2.1.20
   H2O + Maltose -> 2 D-Glucose  (cytosol)
   Genes: (1590_._480_._peg_._1912 or 1590_._480_._peg_._1928 or 1590_._480_._peg_._1931) or 1590_._480_._peg_._1909

7. beta-D-Glucose 1-phosphate 1,6-phosphomutase, EC 5.4.2.6
   beta-D-Glucose 1-phosphate <-> beta-D-Glucose 6-phosphate  (cytosol)
   Genes: (1590_._480_._peg_._1256 or 1590_._480_._peg_._1823 or 1590_._480_._peg_._2823) or (1590_._480_._peg_._1256 or 1590_._480_._peg_._1823 or 1590_._480_._peg_._2823)

8. 3-phospho-D-glyceroyl-phosphate:alpha-D-glucose-1-phosphate 6-phosphotransferase, EC 2.7.1.106
   H+ + Glucose-1-phosphate + 1,3-Bisphospho-D-glycerate <-> 3-Phosphoglycerate + alpha-D-glucose-1,6-biphosphate  (cytosol)
   Genes: 1590_._480_._peg_._2135

Subsystem: Starch and sucrose metabolism